One subsystem of SRR9205540.asm1 (Gibbons-Lab/2021_microbiome_course_data), a genome-scale metabolic model of an organism or community that the file does not name: 3 reactions and 2 genes.
The model file names no subsystems; reactions are grouped by the subsystem or pathway that their identifiers have in BiGG, VMH, KEGG or MetaCyc, so a group may be only a fragment of its pathway.

reaction | equation | compartment | EC | gene rule | PMID
ARNO | L-Arogenate + NAD+ => CO2 + H+ + NADH + L-Tyrosine | cytosol | - | k141_22_19 | -
Quinate dehydrogenase  NADP | NADP+ + Quinate <=> 3-Dehydroquinate + H+ + NADPH | cytosol | - | k141_17_40 | -
Anthranilate synthase 2 | Chorismate + Ammonium => Anthranilate + H2O + H+ + Pyruvate | cytosol | 4.1.3.27 | - | -

Genes: k141_22_19, k141_17_40

Subsystem: Phenylalanine, tyrosine and tryptophan biosynthesis